One subsystem of AGORA2 Enterococcus faecalis T1, a genome-scale metabolic model of Enterococcus faecalis T1, version 2.01: 179 reactions and 65 genes (part 2 of 2).

93. isotetradecanoyl-phosphatidate cytidylyltransferase, EC 2.7.7.41
   CTP + H+ + 1,2-diisotetradecanoyl-sn-glycerol 3-phosphate (12-methyl-tridecanoyl, iso-C14) → CDP-1,2-diisotetradecanoylglycerol (12-methyl-tridecanoyl, iso-C14) + Diphosphate  (cytosol)
   Genes: EFAG_RS13295 or WP_002356647.1

94. isotetradecanoyl-CDPdiacylglycerolsn-glycerol-3-phosphate 3-phosphatidyltransferase, EC 2.7.8.5
   CDP-1,2-diisotetradecanoylglycerol (12-methyl-tridecanoyl, iso-C14) + Glycerol 3-phosphate → CMP + H+ + Phosphatidylglycerophosphate (12-methyltridecanoyl, iso-C14)  (cytosol)
   Genes: EFAG_RS06260 or WP_002365382.1

95. isotetradecanoyl-Phosphatidylglycerophosphate phosphohydrolase, EC 3.1.3.27
   H2O + Phosphatidylglycerophosphate (12-methyltridecanoyl, iso-C14) → Phosphatidylglycerol (12-methyltridecanoyl, iso-C14) + phosphate  (cytosol)
   Genes: WP_002355457.1

96. isopentadecanoyl-glycerol-3-phosphate O-acyltransferase, EC 2.3.1.15
   Glycerol 3-phosphate + H+ + fa3coa,Iso-C15:0 CoA Isopentadecanoyl-CoA → 1-isopentadecanoyl-sn-glycerol 3-phosphate (13-methyl-tetradecanoyl, iso-C15) + CoA  (cytosol)
   Genes: WP_002360243.1 or (EFAG_RS06445 and EFAG_RS16615)

97. isopentadecanoyl-1-acylglycerol-3-phosphate O-acyltransferase, EC 2.3.1.51
   1-isopentadecanoyl-sn-glycerol 3-phosphate (13-methyl-tetradecanoyl, iso-C15) + fa3coa,Iso-C15:0 CoA Isopentadecanoyl-CoA → CoA + H+ + 1,2-diisopentadecanoyl-sn-glycerol 3-phosphate (13-methyl-tetradecanoyl, iso-C15)  (cytosol)
   Genes: EFAG_RS12545 or WP_002356461.1

98. isopentadecanoyl-phosphatidate cytidylyltransferase, EC 2.7.7.41
   CTP + H+ + 1,2-diisopentadecanoyl-sn-glycerol 3-phosphate (13-methyl-tetradecanoyl, iso-C15) → CDP-1,2-diisopentadecanoylglycerol (13-methyl-tetradecanoyl, iso-C15) + Diphosphate  (cytosol)
   Genes: EFAG_RS13295 or WP_002356647.1

99. isopentadecanoyl-CDPdiacylglycerolsn-glycerol-3-phosphate 3-phosphatidyltransferase, EC 2.7.8.5
   CDP-1,2-diisopentadecanoylglycerol (13-methyl-tetradecanoyl, iso-C15) + Glycerol 3-phosphate → CMP + H+ + Phosphatidylglycerophosphate (13-methyltetradecanoyl, iso-C15)  (cytosol)
   Genes: WP_002365382.1 or EFAG_RS06260

100. isopentadecanoyl-Phosphatidylglycerophosphate phosphohydrolase, EC 3.1.3.27
   H2O + Phosphatidylglycerophosphate (13-methyltetradecanoyl, iso-C15) → Phosphatidylglycerol (13-methyltetradecanoyl, iso-C15) + phosphate  (cytosol)
   Genes: WP_002355457.1

101. isohexadecanoyl-glycerol-3-phosphate O-acyltransferase, EC 2.3.1.15
   Glycerol 3-phosphate + H+ + fa6coa,Iso-C16:0 CoA Isohexadecanoyl-CoA → 1-isohexadecanoyl-sn-glycerol 3-phosphate (14-methyl-pentadecanoyl, iso-C16) + CoA  (cytosol)
   Genes: WP_002360243.1 or (EFAG_RS06445 and EFAG_RS16615)

102. isohexadecanoyl-1-acylglycerol-3-phosphate O-acyltransferase, EC 2.3.1.51
   1-isohexadecanoyl-sn-glycerol 3-phosphate (14-methyl-pentadecanoyl, iso-C16) + fa6coa,Iso-C16:0 CoA Isohexadecanoyl-CoA → CoA + H+ + 1,2-diisohexadecanoyl-sn-glycerol 3-phosphate (14-methyl-pentadecanoyl, iso-C16)  (cytosol)
   Genes: WP_002356461.1 or EFAG_RS12545

103. isohexadecanoyl-phosphatidate cytidylyltransferase, EC 2.7.7.41
   CTP + H+ + 1,2-diisohexadecanoyl-sn-glycerol 3-phosphate (14-methyl-pentadecanoyl, iso-C16) → CDP-1,2-diisohexadecanoylglycerol (14-methyl-pentadecanoyl, iso-C16) + Diphosphate  (cytosol)
   Genes: EFAG_RS13295 or WP_002356647.1

104. isohexadecanoyl-CDPdiacylglycerolsn-glycerol-3-phosphate 3-phosphatidyltransferase, EC 2.7.8.5
   CDP-1,2-diisohexadecanoylglycerol (14-methyl-pentadecanoyl, iso-C16) + Glycerol 3-phosphate → CMP + H+ + Phosphatidylglycerophosphate (14-methylpentadecanoyl, iso-C16)  (cytosol)
   Genes: EFAG_RS06260 or WP_002365382.1

105. isohexadecanoyl-Phosphatidylglycerophosphate phosphohydrolase, EC 3.1.3.27
   H2O + Phosphatidylglycerophosphate (14-methylpentadecanoyl, iso-C16) → Phosphatidylglycerol (14-methylpentadecanoyl, iso-C16) + phosphate  (cytosol)
   Genes: WP_002355457.1

106. isoheptadecanoyl-glycerol-3-phosphate O-acyltransferase, EC 2.3.1.15
   Glycerol 3-phosphate + fa11coa, Iso-C17:0 CoA Isoheptadecanoyl-CoA → 1-isoheptadecanoyl-sn-glycerol 3-phosphate (15-methyl-hexadecanoyl, iso-C17) + CoA  (cytosol)
   Genes: WP_002360243.1 or (EFAG_RS06445 and EFAG_RS16615)

107. isoheptadecanoyl-1-acylglycerol-3-phosphate O-acyltransferase, EC 2.3.1.51
   1-isoheptadecanoyl-sn-glycerol 3-phosphate (15-methyl-hexadecanoyl, iso-C17) + fa11coa, Iso-C17:0 CoA Isoheptadecanoyl-CoA → CoA + 1,2-diisoheptadecanoyl-sn-glycerol 3-phosphate (15-methyl-hexadecanoyl, iso-C17)  (cytosol)
   Genes: EFAG_RS12545 or WP_002356461.1

108. isoheptadecanoyl-phosphatidate cytidylyltransferase, EC 2.7.7.41
   CTP + H+ + 1,2-diisoheptadecanoyl-sn-glycerol 3-phosphate (15-methyl-hexadecanoyl, iso-C17) → CDP-1,2-diisoheptadecanoylglycerol (15-methyl-hexadecanoyl, iso-C17) + Diphosphate  (cytosol)
   Genes: WP_002356647.1 or EFAG_RS13295

109. isoheptadecanoyl-CDPdiacylglycerolsn-glycerol-3-phosphate 3-phosphatidyltransferase, EC 2.7.8.5
   CDP-1,2-diisoheptadecanoylglycerol (15-methyl-hexadecanoyl, iso-C17) + Glycerol 3-phosphate → CMP + H+ + Phosphatidylglycerophosphate (15-methyl-hexadecanoyl, iso-C17)  (cytosol)
   Genes: WP_002365382.1 or EFAG_RS06260

110. isoheptadecanoyl-Phosphatidylglycerophosphate phosphohydrolase, EC 3.1.3.27
   H2O + Phosphatidylglycerophosphate (15-methyl-hexadecanoyl, iso-C17) → Phosphatidylglycerol (15-methyl-hexadecanoyl, iso-C17) + phosphate  (cytosol)
   Genes: WP_002355457.1

111. isoheptadecanoyl-CDPdiacylglycerol-serine O-phosphatidyltransferase, EC 2.7.8.8
   CDP-1,2-diisoheptadecanoylglycerol (15-methyl-hexadecanoyl, iso-C17) + L-serine → CMP + H+ + Phosphatidylserine (15-methyl-hexadecanoyl, iso-C17)  (cytosol)

112. isoheptadecanoyl-phosphatidylserine decarboxylase, EC 4.1.1.65
   H+ + Phosphatidylserine (15-methyl-hexadecanoyl, iso-C17) → CO2 + Phosphatidylethanolamine (15-methyl-hexadecanoyl, iso-C17)  (cytosol)

113. isoheptadecanoyl-phosphatidic acid phosphatase, EC 3.1.3.4
   H2O + 1,2-diisoheptadecanoyl-sn-glycerol 3-phosphate (15-methyl-hexadecanoyl, iso-C17) → 1,2-Diisoheptadecanoyl-sn-glycerol + phosphate  (cytosol)

114. isoheptadecanoyl-Diacylglycerol kinase, EC 2.7.1.107
   1,2-Diisoheptadecanoyl-sn-glycerol + ATP → ADP + H+ + 1,2-diisoheptadecanoyl-sn-glycerol 3-phosphate (15-methyl-hexadecanoyl, iso-C17)  (cytosol)
   Genes: WP_002356498.1 or WP_002356519.1 or WP_002392579.1 or EFAG_RS13645 or WP_002355572.1

115. glycerol-3-phosphate cytidylyltransferase, EC 2.7.7.39
   CTP + Glycerol 3-phosphate + H+ → CDPglycerol + Diphosphate  (cytosol)
   Genes: WP_002356917.1 or EFAG_RS14275

116. Glycerol-3-Phosphate Dehydrogenase (NAD), EC 1.1.1.94
   Glycerol 3-phosphate + NAD+ ⇌ Dihydroxyacetone phosphate + H+ + NADH  (cytosol)
   Genes: EFAG_RS15825 or EFAG_RS15825

117. Alkaline Phosphatase, EC 3.1.3.1
   Dihydroxyacetone phosphate + H2O → glycerone + phosphate  (cytosol)
   Genes: WP_002355086.1 or WP_002357548.1 or WP_002357235.1 or EFAG_RS07050

118. glycerol-3-phosphate dehydrogenase (NADP), EC 1.1.1.94
   Glycerol 3-phosphate + NADP+ → Dihydroxyacetone phosphate + H+ + NADPH  (cytosol)
   Genes: EFAG_RS15825 or EFAG_RS15825

119. glycerol 3 phosphate oxidase, EC 1.1.3.21
   Glycerol 3-phosphate + O2 → Dihydroxyacetone phosphate + Hydrogen peroxide  (cytosol)
   Genes: EFAG_RS15175 or WP_002357139.1

120. Glycerophosphodiester glycerophosphohydrolase
   Glycerophosphodiester + H2O ⇌ Glycerol 3-phosphate + H+ + alcohol  (cytosol)
   Genes: WP_025186116.1

121. N-Acyl-L-amino-acid amidohydrolase
   N-Acyl-L-amino acid + H2O ⇌ R total + H+ + L-2-Amino acid  (cytosol)
   Genes: WP_002367472.1

122. apolipoprotein N acyl transferase, EC 2.3.1.-
   Acetyl-CoA + H2O + 2,3,4,5-Tetrahydrodipicolinate ⇌ N Acetyl L 2 amino 6 oxopimelate + CoA  (cytosol)
   Genes: 565636.4.1716.peg

123. CTP:D-fructose-6-phosphate 1-phosphotransferase
   CTP + D-Fructose 6-phosphate ⇌ CDP + D-Fructose 1,6-bisphosphate + H+  (cytosol)
   Genes: EFAG_RS09025

124. diacylglycerol kinase (n-C12:0), EC 2.7.1.107
   1,2-Diacyl-sn-glycerol (didodecanoyl, n-C12:0) + ATP → ADP + H+ + 1,2-didodecanoyl-sn-glycerol 3-phosphate  (cytosol)
   Genes: WP_002355572.1 or EFAG_RS13645 or WP_002392579.1 or WP_002356519.1 or WP_002356498.1

125. diacylglycerol kinase (n-C14:0), EC 2.7.1.107
   1,2-Diacyl-sn-glycerol (ditetradecanoyl, n-C14:0) + ATP → ADP + H+ + 1,2-ditetradecanoyl-sn-glycerol 3-phosphate  (cytosol)
   Genes: WP_002392579.1 or WP_002355572.1 or EFAG_RS13645 or WP_002356519.1 or WP_002356498.1

126. diacylglycerol kinase (n-C14:1), EC 2.7.1.107
   1,2-Diacyl-sn-glycerol (ditetradec-7-enoyl, n-C14:1) + ATP → ADP + H+ + 1,2-ditetradec-7-enoyl-sn-glycerol 3-phosphate  (cytosol)
   Genes: WP_002356498.1 or WP_002356519.1 or WP_002392579.1 or EFAG_RS13645 or WP_002355572.1

127. diacylglycerol kinase (n-C16:0), EC 2.7.1.107
   1,2-Diacyl-sn-glycerol (dihexadecanoyl, n-C16:0) + ATP → ADP + H+ + 1,2-dihexadecanoyl-sn-glycerol 3-phosphate  (cytosol)
   Genes: WP_002356519.1 or WP_002356498.1 or WP_002392579.1 or WP_002355572.1 or EFAG_RS13645

128. diacylglycerol kinase (n-C16:1), EC 2.7.1.107
   1,2-Diacyl-sn-glycerol (dihexadec-9-enoyl, n-C16:1) + ATP → ADP + H+ + 1,2-dihexadec-9-enoyl-sn-glycerol 3-phosphate  (cytosol)
   Genes: EFAG_RS13645 or WP_002355572.1 or WP_002392579.1 or WP_002356498.1 or WP_002356519.1

129. diacylglycerol kinase (n-C18:1), EC 2.7.1.107
   1,2-Diacyl-sn-glycerol (dioctadec-11-enoyl, n-C18:1) + ATP → ADP + H+ + 1,2-dioctadec-11-enoyl-sn-glycerol 3-phosphate  (cytosol)
   Genes: WP_002356498.1 or WP_002356519.1 or EFAG_RS13645 or WP_002355572.1 or WP_002392579.1

130. Ethanolamine-Phosphate Cytidylyltransferase, EC 2.7.7.14
   (2-Aminoethyl)phosphonate + CTP + H+ → CMP-2-aminoethylphosphonate + Diphosphate  (cytosol)
   Genes: EFAG_RS11950

131. Glycerol 1,2-cyclic phosphate 2-glycerophosphohydrolase
   Glycerol 1,2-cyclic phosphate + H2O ⇌ DL-Glyceryl 1-phosphate  (cytosol)
   Genes: WP_025186116.1

132. Glycerophosphodiester Phosphodiesterase (Glycerophosphocholine), EC 3.1.4.2, 3.1.4.46
   sn-Glycero-3-phosphocholine + H2O → Choline + Glycerol 3-phosphate + H+  (cytosol)
   Genes: (EFAG_RS14305 or EFAG_RS09200 or EFAG_RS15280 or WP_002385849.1 or WP_002356924.1 or EFAG_RS14840) or WP_025186116.1

133. Choline dehydrogenase (NADP)
   Choline + NADP+ ⇌ betaine aldehyde + H+ + NADPH  (cytosol)
   Genes: WP_002357501.1 or EFAG_RS15465 or EFAG_RS16645 or WP_002354901.1 or EFAG_RS09770

134. Choline Kinase, EC 2.7.1.32
   ATP + Choline → ADP + choline phosphate(1-) + H+  (cytosol)
   Genes: EFAG_RS09790 or WP_002355780.1

135. anteisopentadecanoyl-Diacylglycerol kinase, EC 2.7.1.107
   1,2-Dianteisopentadecanoyl-sn-glycerol + ATP → ADP + H+ + 1,2-dianteisopentadecanoyl-sn-glycerol 3-phosphate (12-methyl-tetradecanoyl, anteiso-C15)  (cytosol)
   Genes: WP_002356498.1 or WP_002356519.1 or WP_002392579.1 or EFAG_RS13645 or WP_002355572.1

136. isohexadecanoyl-Diacylglycerol kinase, EC 2.7.1.107
   1,2-Diisohexadecanoyl-sn-glycerol + ATP → ADP + H+ + 1,2-diisohexadecanoyl-sn-glycerol 3-phosphate (14-methyl-pentadecanoyl, iso-C16)  (cytosol)
   Genes: WP_002392579.1 or WP_002355572.1 or EFAG_RS13645 or WP_002356519.1 or WP_002356498.1

137. isopentadecanoyl-Diacylglycerol kinase, EC 2.7.1.107
   1,2-Diisopentadecanoyl-sn-glycerol + ATP → ADP + H+ + 1,2-diisopentadecanoyl-sn-glycerol 3-phosphate (13-methyl-tetradecanoyl, iso-C15)  (cytosol)
   Genes: WP_002356498.1 or WP_002356519.1 or WP_002392579.1 or EFAG_RS13645 or WP_002355572.1

138. isotetradecanoyl-Diacylglycerol kinase, EC 2.7.1.107
   1,2-Diisotetradecanoyl-sn-glycerol + ATP → ADP + H+ + 1,2-diisotetradecanoyl-sn-glycerol 3-phosphate (12-methyl-tridecanoyl, iso-C14)  (cytosol)
   Genes: WP_002392579.1 or EFAG_RS13645 or WP_002355572.1 or WP_002356498.1 or WP_002356519.1

139. Lysolecithin 2,3-acylmutase
   2-Acyl-Sn-Glycero-3-Phosphocholine ⇌ lysophosphatidylcholine  (cytosol)
   Genes: EFAG_RS14350 or WP_002356936.1 or EFAG_RS13580 or EFAG_RS08720

140. Lysophospholipase L1 (2-acylglycerophosphoethanolamine, n-C12:0), EC 3.1.1.5
   1-Acyl-sn-glycero-3-phosphoethanolamine (n-C12:0) + H2O → laurate + sn-Glycero-3-phosphoethanolamine + H+  (cytosol)
   Genes: WP_002355392.1 or EFAG_RS08310 or EFAG_RS11230

141. Glycerophosphodiester phosphodiesterase (Glycerophosphoethanolamine), EC 3.1.4.46
   sn-Glycero-3-phosphoethanolamine + H2O → Ethanolamine + Glycerol 3-phosphate + H+  (cytosol)
   Genes: (EFAG_RS14305 or EFAG_RS09200 or EFAG_RS15280 or WP_002385849.1 or WP_002356924.1 or EFAG_RS14840) or WP_025186116.1

142. Lysophospholipase L1 (2-acylglycerophosphoethanolamine, n-C14:0), EC 3.1.1.5
   1-Acyl-sn-glycero-3-phosphoethanolamine (n-C14:0) + H2O → sn-Glycero-3-phosphoethanolamine + H+ + tetradecanoate (n-C14:0)  (cytosol)
   Genes: WP_002355392.1 or EFAG_RS08310 or EFAG_RS11230

143. Lysophospholipase L1 (2-acylglycerophosphoethanolamine, n-C14:1), EC 3.1.1.5
   1-Acyl-sn-glycero-3-phosphoethanolamine (n-C14:1) + H2O → sn-Glycero-3-phosphoethanolamine + H+ + tetradecenoate (n-C14:1)  (cytosol)
   Genes: EFAG_RS11230 or EFAG_RS08310 or WP_002355392.1

144. Lysophospholipase L1 (2-acylglycerophosphoethanolamine, n-C16:0), EC 3.1.1.5
   1-Acyl-sn-glycero-3-phosphoethanolamine (n-C16:0) + H2O → sn-Glycero-3-phosphoethanolamine + H+ + Hexadecanoate (n-C16:0)  (cytosol)
   Genes: EFAG_RS11230 or EFAG_RS08310 or WP_002355392.1

145. Lysophospholipase L1 (2-acylglycerophosphoethanolamine, n-C16:1), EC 3.1.1.5
   1-Acyl-sn-glycero-3-phosphoethanolamine (n-C16:1) + H2O → sn-Glycero-3-phosphoethanolamine + H+ + Hexadecenoate (n-C16:1)  (cytosol)
   Genes: WP_002355392.1 or EFAG_RS08310 or EFAG_RS11230

146. Lysophospholipase L1 (2-acylglycerophosphoethanolamine, n-C18:0), EC 3.1.1.5
   1-Acyl-sn-glycero-3-phosphoethanolamine (n-C18:0) + H2O → sn-Glycero-3-phosphoethanolamine + H+ + octadecanoate (n-C18:0)  (cytosol)
   Genes: EFAG_RS08310 or WP_002355392.1 or EFAG_RS11230

147. Lysophospholipase L1 (2-acylglycerophosphoethanolamine, n-C18:1), EC 3.1.1.5
   1-Acyl-sn-glycero-3-phosphoethanolamine (n-C18:1) + H2O → sn-Glycero-3-phosphoethanolamine + H+ + octadecenoate (n-C18:1)  (cytosol)
   Genes: EFAG_RS11230 or EFAG_RS08310 or WP_002355392.1

148. Lysophospholipase L1 (2-acylglycerophosphoglycerol, n-C12:0), EC 3.1.1.5
   1-Acyl-sn-glycero-3-phosphoglycerol (n-C12:0) + H2O → laurate + Glycerophosphoglycerol + H+  (cytosol)
   Genes: EFAG_RS08310 or WP_002355392.1 or EFAG_RS11230

149. Glycerophosphodiester phosphodiesterase (Glycerophosphoglycerol), EC 3.1.4.46
   Glycerophosphoglycerol + H2O → Glycerol 3-phosphate + Glycerol + H+  (cytosol)
   Genes: EFAG_RS15280 or EFAG_RS09200 or EFAG_RS14305 or WP_002356924.1 or WP_002385849.1 or EFAG_RS14840

150. Lysophospholipase L1 (2-acylglycerophosphoglycerol, n-C14:0), EC 3.1.1.5
   1-Acyl-sn-glycero-3-phosphoglycerol (n-C14:0) + H2O → Glycerophosphoglycerol + H+ + tetradecanoate (n-C14:0)  (cytosol)
   Genes: EFAG_RS11230 or WP_002355392.1 or EFAG_RS08310

151. Lysophospholipase L1 (2-acylglycerophosphoglycerol, n-C14:1), EC 3.1.1.5
   1-Acyl-sn-glycero-3-phosphoglycerol (n-C14:1) + H2O → Glycerophosphoglycerol + H+ + tetradecenoate (n-C14:1)  (cytosol)
   Genes: EFAG_RS11230 or EFAG_RS08310 or WP_002355392.1

152. Lysophospholipase L1 (2-acylglycerophosphoglycerol, n-C16:0), EC 3.1.1.5
   1-Acyl-sn-glycero-3-phosphoglycerol (n-C16:0) + H2O → Glycerophosphoglycerol + H+ + Hexadecanoate (n-C16:0)  (cytosol)
   Genes: WP_002355392.1 or EFAG_RS08310 or EFAG_RS11230

153. Lysophospholipase L1 (2-acylglycerophosphoglycerol, n-C16:1), EC 3.1.1.5
   1-Acyl-sn-glycero-3-phosphoglycerol (n-C16:1) + H2O → Glycerophosphoglycerol + H+ + Hexadecenoate (n-C16:1)  (cytosol)
   Genes: EFAG_RS08310 or WP_002355392.1 or EFAG_RS11230

154. Lysophospholipase L1 (2-acylglycerophosphoglycerol, n-C18:0), EC 3.1.1.5
   1-Acyl-sn-glycero-3-phosphoglycerol (n-C18:0) + H2O → Glycerophosphoglycerol + H+ + octadecanoate (n-C18:0)  (cytosol)
   Genes: EFAG_RS11230 or WP_002355392.1 or EFAG_RS08310

155. Lysophospholipase L1 (2-acylglycerophosphoglycerol, n-C18:1), EC 3.1.1.5
   1-Acyl-sn-glycero-3-phosphoglycerol (n-C18:1) + H2O → Glycerophosphoglycerol + H+ + octadecenoate (n-C18:1)  (cytosol)
   Genes: EFAG_RS11230 or EFAG_RS08310 or WP_002355392.1

156. Lysophospholipase L2 (2-acylglycerophosphotidate, n-C12:0), EC 3.1.1.5
   2-dodecanoyl-sn-glycerol 3-phosphate + H2O → laurate + Glycerol 3-phosphate + 2 H+  (cytosol)
   Genes: EFAG_RS11230 or EFAG_RS08310 or WP_002355392.1

157. Lysophospholipase L2 (2-acylglycerophosphotidate, n-C14:0), EC 3.1.1.5
   2-tetradecanoyl-sn-glycerol 3-phosphate + H2O → Glycerol 3-phosphate + 2 H+ + tetradecanoate (n-C14:0)  (cytosol)
   Genes: EFAG_RS11230 or WP_002355392.1 or EFAG_RS08310

158. Lysophospholipase L2 (2-acylglycerophosphotidate, n-C14:1), EC 3.1.1.5
   2-tetradec-7-enoyl-sn-glycerol 3-phosphate + H2O → Glycerol 3-phosphate + 2 H+ + tetradecenoate (n-C14:1)  (cytosol)
   Genes: WP_002355392.1 or EFAG_RS08310 or EFAG_RS11230

159. Lysophospholipase L2 (2-acylglycerophosphotidate, n-C16:0), EC 3.1.1.5
   2-hexadecanoyl-sn-glycerol 3-phosphate + H2O → Glycerol 3-phosphate + 2 H+ + Hexadecanoate (n-C16:0)  (cytosol)
   Genes: EFAG_RS08310 or WP_002355392.1 or EFAG_RS11230

160. Lysophospholipase L2 (2-acylglycerophosphotidate, n-C16:1), EC 3.1.1.5
   2-hexadec-9-enoyl-sn-glycerol 3-phosphate + H2O → Glycerol 3-phosphate + 2 H+ + Hexadecenoate (n-C16:1)  (cytosol)
   Genes: WP_002355392.1 or EFAG_RS08310 or EFAG_RS11230

161. Lysophospholipase L2 (2-acylglycerophosphotidate, n-C18:0), EC 3.1.1.5
   2-octadecanoyl-sn-glycerol 3-phosphate + H2O → Glycerol 3-phosphate + 2 H+ + octadecanoate (n-C18:0)  (cytosol)
   Genes: EFAG_RS08310 or WP_002355392.1 or EFAG_RS11230

162. Lysophospholipase L2 (2-acylglycerophosphotidate, n-C18:1), EC 3.1.1.5
   2-octadec-11-enoyl-sn-glycerol 3-phosphate + H2O → Glycerol 3-phosphate + 2 H+ + octadecenoate (n-C18:1)  (cytosol)
   Genes: EFAG_RS11230 or WP_002355392.1 or EFAG_RS08310

163. Lysophospholipase L2 (2-acylglycerophosphoethanolamine, n-C12:0), EC 3.1.1.5
   2-Acyl-sn-glycero-3-phosphoethanolamine (n-C12:0) + H2O → laurate + sn-Glycero-3-phosphoethanolamine + H+  (cytosol)
   Genes: WP_002355392.1 or EFAG_RS08310 or EFAG_RS11230

164. Lysophospholipase L2 (2-acylglycerophosphoethanolamine, n-C14:0), EC 3.1.1.5
   2-Acyl-sn-glycero-3-phosphoethanolamine (n-C14:0) + H2O → sn-Glycero-3-phosphoethanolamine + H+ + tetradecanoate (n-C14:0)  (cytosol)
   Genes: EFAG_RS11230 or EFAG_RS08310 or WP_002355392.1

165. Lysophospholipase L2 (2-acylglycerophosphoethanolamine, n-C14:1), EC 3.1.1.5
   2-Acyl-sn-glycero-3-phosphoethanolamine (n-C14:1) + H2O → sn-Glycero-3-phosphoethanolamine + H+ + tetradecenoate (n-C14:1)  (cytosol)
   Genes: EFAG_RS11230 or EFAG_RS08310 or WP_002355392.1

166. Lysophospholipase L2 (2-acylglycerophosphoethanolamine, n-C16:0), EC 3.1.1.5
   2-Acyl-sn-glycero-3-phosphoethanolamine (n-C16:0) + H2O → sn-Glycero-3-phosphoethanolamine + H+ + Hexadecanoate (n-C16:0)  (cytosol)
   Genes: WP_002355392.1 or EFAG_RS08310 or EFAG_RS11230

167. Lysophospholipase L2 (2-acylglycerophosphoethanolamine, n-C16:1), EC 3.1.1.5
   2-Acyl-sn-glycero-3-phosphoethanolamine (n-C16:1) + H2O → sn-Glycero-3-phosphoethanolamine + H+ + Hexadecenoate (n-C16:1)  (cytosol)
   Genes: WP_002355392.1 or EFAG_RS08310 or EFAG_RS11230

168. Lysophospholipase L2 (2-acylglycerophosphoethanolamine, n-C18:0), EC 3.1.1.5
   2-Acyl-sn-glycero-3-phosphoethanolamine (n-C18:0) + H2O → sn-Glycero-3-phosphoethanolamine + H+ + octadecanoate (n-C18:0)  (cytosol)
   Genes: EFAG_RS08310 or WP_002355392.1 or EFAG_RS11230

169. Lysophospholipase L2 (2-acylglycerophosphoethanolamine, n-C18:1), EC 3.1.1.5
   2-Acyl-sn-glycero-3-phosphoethanolamine (n-C18:1) + H2O → sn-Glycero-3-phosphoethanolamine + H+ + octadecenoate (n-C18:1)  (cytosol)
   Genes: EFAG_RS08310 or WP_002355392.1 or EFAG_RS11230

170. Lysophospholipase L2 (2-acylglycerophosphoglycerol, n-C12:0), EC 3.1.1.5
   2-Acyl-sn-glycero-3-phosphoglycerol (n-C12:0) + H2O → laurate + Glycerophosphoglycerol + H+  (cytosol)
   Genes: EFAG_RS11230 or EFAG_RS08310 or WP_002355392.1

171. Lysophospholipase L2 (2-acylglycerophosphoglycerol, n-C14:0), EC 3.1.1.5
   2-Acyl-sn-glycero-3-phosphoglycerol (n-C14:0) + H2O → Glycerophosphoglycerol + H+ + tetradecanoate (n-C14:0)  (cytosol)
   Genes: WP_002355392.1 or EFAG_RS08310 or EFAG_RS11230

172. Lysophospholipase L2 (2-acylglycerophosphoglycerol, n-C14:1), EC 3.1.1.5
   2-Acyl-sn-glycero-3-phosphoglycerol (n-C14:1) + H2O → Glycerophosphoglycerol + H+ + tetradecenoate (n-C14:1)  (cytosol)
   Genes: EFAG_RS11230 or WP_002355392.1 or EFAG_RS08310

173. Lysophospholipase L2 (2-acylglycerophosphoglycerol, n-C16:0), EC 3.1.1.5
   2-Acyl-sn-glycero-3-phosphoglycerol (n-C16:0) + H2O → Glycerophosphoglycerol + H+ + Hexadecanoate (n-C16:0)  (cytosol)
   Genes: EFAG_RS11230 or WP_002355392.1 or EFAG_RS08310

174. Lysophospholipase L2 (2-acylglycerophosphoglycerol, n-C16:1), EC 3.1.1.5
   2-Acyl-sn-glycero-3-phosphoglycerol (n-C16:1) + H2O → Glycerophosphoglycerol + H+ + Hexadecenoate (n-C16:1)  (cytosol)
   Genes: EFAG_RS11230 or WP_002355392.1 or EFAG_RS08310

175. Lysophospholipase L2 (2-acylglycerophosphoglycerol, n-C18:0), EC 3.1.1.5
   2-Acyl-sn-glycero-3-phosphoglycerol (n-C18:0) + H2O → Glycerophosphoglycerol + H+ + octadecanoate (n-C18:0)  (cytosol)
   Genes: WP_002355392.1 or EFAG_RS08310 or EFAG_RS11230

176. Lysophospholipase L2 (2-acylglycerophosphoglycerol, n-C18:1), EC 3.1.1.5
   2-Acyl-sn-glycero-3-phosphoglycerol (n-C18:1) + H2O → Glycerophosphoglycerol + H+ + octadecenoate (n-C18:1)  (cytosol)
   Genes: EFAG_RS08310 or WP_002355392.1 or EFAG_RS11230

177. Phosphoethanolamine Cytidyltransferase, EC 2.7.7.14
   CTP + O-phosphonatoethanaminium(1-) + H+ → CDP-ethanolamine(1-) + Diphosphate  (cytosol)
   Genes: EFAG_RS11950

178. Alkyl Acylglycerol Phosphoethanolamine Transferase
   1-alkyl 2-acylglycerol + CDP-ethanolamine(1-) + H+ → 1-alkyl 2-acylglycerol 3-phosphoethanolamine + CMP + H2O  (cytosol)
   Genes: WP_002355894.1 or EFAG_RS10250

179. CDP-ethanolamine:N-acylsphingosine ethanolaminephosphotransferase
   CDP-ethanolamine(1-) + N-acylsphingosine → CMP + H+ + Ceramide phosphoethanolamine  (cytosol)
   Genes: WP_002385799.1 or WP_002356916.1

Subsystem: Glycerophospholipid metabolism